One subsystem of genome4 (anttonalberdi/metadeep), a genome-scale metabolic model of an organism or community that the file does not name: 4 reactions and 5 genes.
The model file names no subsystems; reactions are grouped by the subsystem or pathway that their identifiers have in BiGG, VMH, KEGG or MetaCyc, so a group may be only a fragment of its pathway.

1. (11Z)-3-oxo-icos-11-enoyl-[acp] synthase
   an oleoyl-[acp] + a malonyl-[acp] + H+ -> an (11Z)-3-oxo-icos-11-enoyl-[acp] + a soluble [acyl-carrier protein] + CO2  (cytosol)
   Genes: NODE_50_length_135378_cov_16.205737_81

2. (11Z)-3-oxo-icos-11-enoyl-[acp] reductase
   an (11Z)-3-oxo-icos-11-enoyl-[acp] + NADPH + H+ -> a (3R,11Z)-3-hydroxy-icos-11-enoyl-[acp] + NADP+  (cytosol)
   Genes: (NODE_50_length_135378_cov_16.205737_80) or (NODE_8769_length_4458_cov_16.680899_1)

3. (3R,11Z)-3-hydroxy-icos-11-enoyl-[acp] dehydratase
   a (3R,11Z)-3-hydroxy-icos-11-enoyl-[acp] -> a (2E,11Z)-icosa-2,11-dienoyl-[acp] + H2O  (cytosol)
   Genes: NODE_50_length_135378_cov_16.205737_83

4. (2E,11Z)-icosa-2,11-dienoyl-[acp] reductase
   a (2E,11Z)-icosa-2,11-dienoyl-[acp] + NADH + H+ -> a gondoyl-[acp] + NAD+  (cytosol)
   Genes: NODE_1352_length_18117_cov_16.319511_4

Subsystem: gondoate biosynthesis (anaerobic)